One subsystem of JX_bin_5_pep (JianfengLiu1/Biohydrogen_GEMs_iMeta), a genome-scale metabolic model of an organism or community that the file does not name: 27 reactions and 9 genes.
The model file names no subsystems; reactions are grouped by the subsystem or pathway that their identifiers have in BiGG, VMH, KEGG or MetaCyc, so a group may be only a fragment of its pathway.

1. Acyl-(acyl carrier protein):phosphate acyltransferase (C12:0)
   Dodecanoyl-ACP (n-C12:0ACP) + H+ + Phosphate -> Acyl carrier protein + Dodecanoly-phosphate (n-C12:0)  (cytosol)
   Genes: JX_bin_5_GM000980

2. Acyl-phosphate:glycerol-3-phosphate acyltransferase (C12:0)
   Dodecanoly-phosphate (n-C12:0) + Glycerol 3-phosphate -> 1-dodecanoyl-sn-glycerol 3-phosphate + H+ + Phosphate  (cytosol)
   Genes: JX_bin_5_GM001570

3. 1-tetradecanoyl-sn-glycerol 3-phosphate O-acyltransferase (n-C12:0), EC 2.3.1.51
   1-dodecanoyl-sn-glycerol 3-phosphate + Dodecanoyl-ACP (n-C12:0ACP) -> Acyl carrier protein + 1,2-didodecanoyl-sn-glycerol 3-phosphate  (cytosol)

4. CDP-diacylglycerol synthetase (n-C12:0), EC 2.7.7.41
   CTP + H+ + 1,2-didodecanoyl-sn-glycerol 3-phosphate -> CDP-1,2-didodecanoylglycerol + Diphosphate  (cytosol)
   Genes: JX_bin_5_GM001495 or JX_bin_5_GM001728

5. CDP-Diacylglycerol pyrophostatase (n-C12:0), EC 3.6.1.26
   CDP-1,2-didodecanoylglycerol + H2O -> CMP + 2 H+ + 1,2-didodecanoyl-sn-glycerol 3-phosphate  (cytosol)

6. Phosphatidylglycerol synthase (n-C12:0), EC 2.7.8.5
   CDP-1,2-didodecanoylglycerol + Glycerol 3-phosphate -> CMP + H+ + Phosphatidylglycerophosphate (didodecanoyl, n-C12:0)  (cytosol)

7. Acyl-(acyl carrier protein):phosphate acyltransferase (C14:1)
   H+ + Phosphate + Cis-tetradec-7-enoyl-[acyl-carrier protein] (n-C14:1) -> Acyl carrier protein + Tetradecanoyl-phosphate (n-C14:1)  (cytosol)
   Genes: JX_bin_5_GM000980

8. Acylphosphatase (C14:1)
   H2O + Tetradecanoyl-phosphate (n-C14:1) -> 2 H+ + Phosphate + Tetradecenoate (n-C14:1)  (cytosol)

9. 2-acyl-glycerophospho-glycerol acyltransferase (n-C14:1)
   2-Acyl-sn-glycero-3-phosphoglycerol (n-C14:1) + ATP + Tetradecenoate (n-C14:1) -> AMP + Phosphatidylglycerol (ditetradec-7-enoyl, n-C14:1) + Diphosphate  (cytosol)

10. Acyl-(acyl carrier protein):phosphate acyltransferase (C16:1)
   H+ + Cis-hexadec-9-enoyl-[acyl-carrier protein] (n-C16:1) + Phosphate -> Acyl carrier protein + Hexadecanoyl-phosphate (n-C16:1)  (cytosol)
   Genes: JX_bin_5_GM000980

11. Acyl-phosphate:glycerol-3-phosphate acyltransferase (C16:1)
   Glycerol 3-phosphate + Hexadecanoyl-phosphate (n-C16:1) -> 1-hexadec-9-enoyl-sn-glycerol 3-phosphate + H+ + Phosphate  (cytosol)
   Genes: JX_bin_5_GM001570

12. 1-hexadec-7-enoyl-sn-glycerol 3-phosphate O-acyltransferase (n-C16:1), EC 2.3.1.51
   1-hexadec-9-enoyl-sn-glycerol 3-phosphate + Cis-hexadec-9-enoyl-[acyl-carrier protein] (n-C16:1) -> Acyl carrier protein + 1,2-dihexadec-9-enoyl-sn-glycerol 3-phosphate  (cytosol)
   Genes: JX_bin_5_GM001549

13. Lysophospholipase L2 (2-acylglycerophosphotidate, n-C12:0), EC 3.1.1.5
   2-dodecanoyl-sn-glycerol 3-phosphate + H2O -> Dodecanoate (n-C12:0) + Glycerol 3-phosphate + 2 H+  (cytosol)

14. 2-acyl-glycerophospho-glycerol acyltransferase (n-C12:0)
   2-Acyl-sn-glycero-3-phosphoglycerol (n-C12:0) + ATP + Dodecanoate (n-C12:0) -> AMP + Phosphatidylglycerol (didodecanoyl, n-C12:0) + Diphosphate  (cytosol)

15. Glycerol-3-phosphate acyltransferase (C12:0), EC 2.3.1.15
   Dodecanoyl-ACP (n-C12:0ACP) + Glycerol 3-phosphate -> 1-dodecanoyl-sn-glycerol 3-phosphate + Acyl carrier protein  (cytosol)
   Genes: JX_bin_5_GM000980

16. Glycerol-3-phosphate acyltransferase (C16:1), EC 2.3.1.15
   Glycerol 3-phosphate + Cis-hexadec-9-enoyl-[acyl-carrier protein] (n-C16:1) -> 1-hexadec-9-enoyl-sn-glycerol 3-phosphate + Acyl carrier protein  (cytosol)
   Genes: JX_bin_5_GM000980 or JX_bin_5_GM001570

17. Glycerol 3 phosphate dehydrogenase  NAD, EC 1.1.1.8, 1.1.1.94
   Dihydroxyacetone phosphate + H+ + NADH <-> Glycerol 3-phosphate + NAD+  (cytosol)
   Genes: JX_bin_5_GM001401 or JX_bin_5_GM001571

18. Glycerol 3 phosphate dehydrogenase  menaquinone 7
   Glycerol 3-phosphate + Menaquinone 7 -> Dihydroxyacetone phosphate + Menaquinol 7  (cytosol)
   Genes: JX_bin_5_GM000319

19. Lysophospholipase L2 (2-acylglycerophosphotidate, n-C16:1)
   2-hexadec-9-enoyl-sn-glycerol 3-phosphate + H2O -> Glycerol 3-phosphate + 2 H+ + Hexadecenoate (n-C16:1)  (cytosol)

20. Lysophospholipase L2 (2-acylglycerophosphoglycerol, n-C12:0)
   2-Acyl-sn-glycero-3-phosphoglycerol (n-C12:0) + H2O -> Dodecanoate (n-C12:0) + Glycerophosphoglycerol + H+  (cytosol)

21. Glycerophosphodiester phosphodiesterase (Glycerophosphoglycerol), EC 3.1.4.46
   Glycerophosphoglycerol + H2O -> Glycerol 3-phosphate + Glycerol + H+  (cytosol)
   Genes: JX_bin_5_GM000840

22. Phosphatidylglycerol phosphate phosphatase (periplasm, n-C14:0), EC 3.1.3.27
   H2O + Phosphatidylglycerophosphate (didodecanoyl, n-C12:0) -> Phosphatidylglycerol (didodecanoyl, n-C12:0) + Phosphate  (periplasm)

23. Phospholipase A1 (phosphatidylglycerol, n-C12:0) (periplasm)
   H2O + Phosphatidylglycerol (didodecanoyl, n-C12:0) -> 2-Acyl-sn-glycero-3-phosphoglycerol (n-C12:0) + Dodecanoate (n-C12:0) + H+  (periplasm)

24. Phospholipase A1 (phosphatidate, n-C12:0) (periplasm), EC 3.1.1.32
   H2O + 1,2-didodecanoyl-sn-glycerol 3-phosphate -> 2-dodecanoyl-sn-glycerol 3-phosphate + Dodecanoate (n-C12:0)  (periplasm)

25. Phospholipase A1 (phosphatidate, n-C16:1) (periplasm)
   H2O + 1,2-dihexadec-9-enoyl-sn-glycerol 3-phosphate -> 2-hexadec-9-enoyl-sn-glycerol 3-phosphate + Hexadecenoate (n-C16:1)  (periplasm)

26. Phospholipase A1 (phosphatidylglycerol, n-C14:1) (periplasm)
   H2O + Phosphatidylglycerol (ditetradec-7-enoyl, n-C14:1) -> 2-Acyl-sn-glycero-3-phosphoglycerol (n-C14:1) + H+ + Tetradecenoate (n-C14:1)  (periplasm)

27. Sulfite reductase
   5 H+ + 3 NADH + Sulfite -> 3 H2O + Hydrogen sulfide + 3 NAD+  (cytosol)

Subsystem: Glycerophospholipid metabolism